inosine 5'-phosphate degradation in an organism or community that the file does not name
Subsystem of Generated from BioCyc Pathway/Genome Database (eriwitt/SBMLComp), a genome-scale metabolic model of an organism or community that the file does not name. It holds 3 reactions and 7 genes.
The model file names no subsystems; reactions are grouped by the subsystem or pathway that their identifiers have in BiGG, VMH, KEGG or MetaCyc, so a group may be only a fragment of its pathway.

- XMP + H2O → xanthosine + phosphate in the CCO-CYTOSOL. Xanthosine 5'-phosphate phosphohydrolase (EC 3.1.3.5), encoded by (SFUM_RS06100) or (SFUM_RS03860).
- xanthosine + phosphate → xanthine + alpha-D-ribose-1-phosphate in the CCO-CYTOSOL. Xanthosine:orthophosphate ribosyltransferase (EC 2.4.2.1), encoded by SFUM_RS15360.
- xanthine + NAD+ + H2O → urate + NADH + H+ in the CCO-CYTOSOL. xanthine:NAD+ oxidoreductase (EC 1.17.1.4), encoded by (SFUM_RS12975) or (SFUM_RS12980) or (SFUM_RS08940) or (SFUM_RS10405).